One subsystem of CparvumIowaII (acalvarezy/Crypto_transcriptomics), a genome-scale metabolic model of an organism or community that the file does not name: 3 reactions.
The model file names no subsystems; reactions are grouped by the subsystem or pathway that their identifiers have in BiGG, VMH, KEGG or MetaCyc, so a group may be only a fragment of its pathway.

- 3-Phospho-D-glycerate + NAD+ → 3-Phosphohydroxypyruvate + H+ + NADH in the cytoplasm. Phosphoglycerate dehydrogenase (EC 1.1.1.95), no gene assigned.
- 3-Phosphohydroxypyruvate + L-Glutamate → 2-Oxoglutarate + O-Phospho-L-serine in the cytoplasm. Phosphoserine transaminase (EC 2.6.1.52), no gene assigned.
- H2O + O-Phospho-L-serine → Phosphate + L-Serine in the cytoplasm. Phosphoserine phosphatase (L-serine) (EC 3.1.3.3), no gene assigned.

Subsystem: Glycine and Serine Metabolism